One subsystem of filtered-Reactions.tbl (DriesClose/Validation-PaRMMoSaHN), a genome-scale metabolic model of an organism or community that the file does not name: 4 reactions and 2 genes.

1. deamido-NAD+:ammonia ligase (AMP-forming), EC 6.3.5.1
   NH3 + ATP + Deamido-NAD => 2 H+ + NAD + AMP + PPi  (cytosol)
   Genes: NOEMGP_07355

2. Deamido-NAD+:L-glutamine amido-ligase (AMP-forming), EC 6.3.5.1
   H2O + ATP + L-Glutamine + Deamido-NAD => 2 H+ + NAD + L-Glutamate + AMP + PPi  (cytosol)
   Genes: NOEMGP_07355

3. Nicotinate D-ribonucleotide:diphosphate phosphoribosyltransferase, EC 6.3.4.21, 2.4.2.11
   PRPP + Niacin => PPi + Nicotinate ribonucleotide  (cytosol)
   Genes: NOEMGP_04425

4. nicotinic acid mononucleotide pyrophosphorylase, EC 6.3.4.21, 2.4.2.11
   H2O + ATP + PRPP + Niacin => H+ + ADP + Phosphate + PPi + Nicotinate ribonucleotide  (cytosol)
   Genes: NOEMGP_04425

Genes: NOEMGP_07355, NOEMGP_04425

Subsystem: NAD salvage pathway V (PNC V cycle)